constrainedNodule (diCenzo-Lab/011_2023_Soybean_FBA): Reactions with no subsystem (part 4 of 10)
Organism: an organism or community that the file does not name
1435 reactions and 5273 genes.

394. Leave_R_TRYPTOPHAN--TRNA-LIGASE-RXN_c
   Leave_ATP + Leave_PROTON + Leave_TRP-tRNAs + Leave_TRP => Leave_AMP + Leave_Charged-TRP-tRNAs + Leave_PPI  (cytosol)
   Genes: Leave_GN7V-42404 or Leave_GN7V-49182 or Leave_GN7V-56499 or Leave_GN7V-58448

395. Leave_R_UDP-GLUCURONATE-DECARBOXYLASE-RXN_c
   Leave_PROTON + Leave_UDP-GLUCURONATE => Leave_CARBON-DIOXIDE + Leave_UDP-D-XYLOSE  (cytosol)
   Genes: Leave_GN7V-40664 or Leave_GN7V-44636 or Leave_GN7V-45271 or Leave_GN7V-45376 or Leave_GN7V-46065 or Leave_GN7V-46578 or Leave_GN7V-48249 or Leave_GN7V-49980 or Leave_GN7V-50932 or Leave_GN7V-51211 or Leave_GN7V-51216 or Leave_GN7V-51441 or Leave_GN7V-54157 or Leave_GN7V-56714 or Leave_GN7V-57525 or Leave_GN7V-57905 or Leave_GN7V-60780 or Leave_GN7V-61490 or Leave_GN7V-62779 or Leave_GN7V-63285 or Leave_GN7V-63500 or Leave_GN7V-64043

396. Leave_R_VALINE--TRNA-LIGASE-RXN_c
   Leave_ATP + Leave_PROTON + Leave_VAL-tRNAs + Leave_VAL => Leave_AMP + Leave_Charged-VAL-tRNAs + Leave_PPI  (cytosol)
   Genes: Leave_GN7V-65895 or Leave_GN7V-52063 or Leave_GN7V-53764 or Leave_GN7V-54596 or Leave_GN7V-59146 or Leave_GN7V-61830

397. TSR_PROTON
   0.25 Leave_ATP + 0.75 Leave_PROTON + 0.25 Root_ATP => 0.25 Leave_ADP + 0.25 Leave_Pi + 0.25 Root_ADP + 1.25 Root_PROTON + 0.25 Root_Pi  (cytosol)

398. Root_R_ADPREDUCT-RXN_c
   Root_DADP + Root_Ox-Thioredoxin + Root_WATER <=> Root_ADP + Root_Red-Thioredoxin  (cytosol)

399. Root_R_CDPKIN-RXN_c
   Root_ATP + Root_CDP <=> Root_ADP + Root_CTP  (cytosol)
   Genes: Root_GN7V-52215 or Root_GN7V-45814 or Root_GN7V-63860 or Root_GN7V-56959

400. Root_R_DADPKIN-RXN_c
   Root_ATP + Root_DADP <=> Root_ADP + Root_DATP  (cytosol)
   Genes: Root_GN7V-45814 or Root_GN7V-63860

401. Root_R_DCDPKIN-RXN_c
   Root_ATP + Root_DCDP <=> Root_ADP + Root_DCTP  (cytosol)
   Genes: Root_GN7V-45814 or Root_GN7V-63860

402. Root_R_DGDPKIN-RXN_c
   Root_ATP + Root_DGDP <=> Root_ADP + Root_DGTP  (cytosol)
   Genes: Root_GN7V-45814 or Root_GN7V-63860

403. Root_R_DTDPKIN-RXN_c
   Root_ATP + Root_TDP <=> Root_ADP + Root_TTP  (cytosol)
   Genes: Root_GN7V-45814 or Root_GN7V-63860

404. Root_R_DTMPKI-RXN_c
   Root_ATP + Root_TMP <=> Root_ADP + Root_TDP  (cytosol)
   Genes: Root_GN7V-55791

405. Root_R_GDPKIN-RXN_c
   Root_ATP + Root_GDP <=> Root_ADP + Root_GTP  (cytosol)
   Genes: Root_GN7V-52215 or Root_GN7V-56959

406. Root_R_GLYCEROL-KIN-RXN_c
   Root_ATP + Root_GLYCEROL <=> Root_ADP + Root_GLYCEROL-3P + Root_PROTON  (cytosol)
   Genes: Root_GN7V-66276 or Root_GN7V-41334 or Root_GN7V-47360 or Root_GN7V-63786

407. Root_R_PEPDEPHOS-RXN_c
   Root_ADP + Root_PHOSPHO-ENOL-PYRUVATE + Root_PROTON => Root_ATP + Root_PYRUVATE  (cytosol)
   Genes: Root_GN7V-61371 or Root_GN7V-45782 or Root_GN7V-57101 or Root_GN7V-60279 or Root_GN7V-62821 or Root_GN7V-56812 or Root_GN7V-44387 or Root_GN7V-55915 or Root_GN7V-61721 or Root_GN7V-49766 or Root_GN7V-59270 or Root_GN7V-43480 or Root_GN7V-49119 or Root_GN7V-61073 or Root_GN7V-53913 or Root_GN7V-48333 or Root_GN7V-42312 or Root_GN7V-60240 or Root_GN7V-54240 or Root_GN7V-53932 or Root_GN7V-44234 or Root_GN7V-47703 or Root_GN7V-59698 or Root_GN7V-47290 or Root_GN7V-62456 or Root_GN7V-41536 or Root_GN7V-53109 or Root_GN7V-52693 or Root_GN7V-46462 or Root_GN7V-66392 or Root_GN7V-66640

408. TRS_AMMONIUM
   0.25 Leave_ATP + Root_AMMONIUM + 0.25 Root_ATP => 0.25 Leave_ADP + Leave_AMMONIUM + 0.25 Leave_PROTON + 0.25 Leave_Pi + 0.25 Root_ADP + 0.25 Root_PROTON + 0.25 Root_Pi  (cytosol)

409. Root_R_PHOSGLYPHOS-RXN_c
   Root_ATP + Root_G3P <=> Root_ADP + Root_DPG  (cytosol)
   Genes: Root_GN7V-41144 or Root_GN7V-48188 or Root_GN7V-48876 or Root_GN7V-51855 or Root_GN7V-54103 or Root_GN7V-62886

410. Root_R_RXN-10862_c
   Root_ADP + Root_WATER => Root_AMP + Root_PROTON + Root_Pi  (cytosol)
   Genes: Root_GN7V-45860 or Root_GN7V-61299 or Root_GN7V-61016 or Root_GN7V-63180 or Root_GN7V-52817 or Root_GN7V-43746 or Root_GN7V-52917

411. Root_R_ADENYL-KIN-RXN_c
   Root_AMP + Root_ATP => 2 Root_ADP  (cytosol)
   Genes: Root_GN7V-66511 or Root_GN7V-42186 or Root_GN7V-42576 or Root_GN7V-43034 or Root_GN7V-43101 or Root_GN7V-43222 or Root_GN7V-45076 or Root_GN7V-46322 or Root_GN7V-46627 or Root_GN7V-47378 or Root_GN7V-47649 or Root_GN7V-47889 or Root_GN7V-56104 or Root_GN7V-58443 or Root_GN7V-58456 or Root_GN7V-60018 or Root_GN7V-62314 or Root_GN7V-63430 or Root_GN7V-63706 or Root_GN7V-64152

412. Root_R_AMP-DEAMINASE-RXN_c
   Root_AMP + Root_PROTON + Root_WATER => Root_AMMONIUM + Root_IMP  (cytosol)
   Genes: Root_GN7V-42770 or Root_GN7V-43779 or Root_GN7V-50643 or Root_GN7V-56224 or Root_GN7V-56329 or Root_GN7V-59325 or Root_GN7V-60614

413. Root_R_ASNSYNA-RXN_c
   Root_AMMONIUM + Root_ATP + Root_L-ASPARTATE => Root_AMP + Root_ASN + Root_PPI + Root_PROTON  (cytosol)
   Genes: Root_GN7V-64627 or Root_GN7V-65032 or Root_GN7V-45656 or Root_GN7V-47939 or Root_GN7V-52289 or Root_GN7V-53237 or Root_GN7V-56809 or Root_GN7V-60301 or Root_GN7V-62859

414. Root_R_RXN-12019_c
   Root_AMP + Root_Ox-Thioredoxin + 2 Root_PROTON + Root_SO3 => Root_APS + Root_Red-Thioredoxin  (cytosol)
   Genes: Root_GN7V-57753 or Root_GN7V-57103 or Root_GN7V-53124

415. Root_R_ADENYLYLSULFATASE-RXN_c
   Root_APS + Root_WATER => Root_AMP + 2 Root_PROTON + Root_SULFATE  (cytosol)
   Genes: Root_GN7V-45291 or Root_GN7V-55529 or Root_GN7V-53442 or Root_GN7V-57683 or Root_GN7V-40966 or Root_GN7V-65003 or Root_GN7V-65943 or Root_GN7V-66061 or Root_GN7V-66113 or Root_GN7V-66553 or Root_GN7V-66750

416. TRS_PROTON
   0.25 Leave_ATP + 0.25 Root_ATP + 0.75 Root_PROTON => 0.25 Leave_ADP + 1.25 Leave_PROTON + 0.25 Leave_Pi + 0.25 Root_ADP + 0.25 Root_Pi  (cytosol)

417. TRS_Pi
   0.25 Leave_ATP + 0.25 Root_ATP + 0.75 Root_Pi => 0.25 Leave_ADP + 0.25 Leave_PROTON + 1.25 Leave_Pi + 0.25 Root_ADP + 0.25 Root_PROTON  (cytosol)

418. Root_R_1.1.1.271-RXN_c
   Root_GDP-4-DEHYDRO-6-DEOXY-D-MANNOSE + Root_NADPH + Root_PROTON => Root_CPD-13118 + Root_NADP  (cytosol)
   Genes: Root_GN7V-59843 or Root_GN7V-61539

419. Root_R_1.2.1.9-RXN_c
   Root_GAP + Root_NADP + Root_WATER => Root_G3P + Root_NADPH + 2 Root_PROTON  (cytosol)
   Genes: Root_GN7V-40845 or Root_GN7V-59457 or Root_GN7V-59982

420. Root_R_3-PHOSPHOGLYCERATE-PHOSPHATASE-RXN_c
   Root_G3P + Root_WATER => Root_GLYCERATE + Root_Pi  (cytosol)
   Genes: Root_GN7V-42958

421. Root_R_2.7.1.90-RXN_c
   Root_FRUCTOSE-6P + Root_PPI <=> Root_FRUCTOSE-16-DIPHOSPHATE + Root_PROTON + Root_Pi  (cytosol)
   Genes: Root_GN7V-41729 or Root_GN7V-42592 or Root_GN7V-43959 or Root_GN7V-44369 or Root_GN7V-51164 or Root_GN7V-52282 or Root_GN7V-52417 or Root_GN7V-52437 or Root_GN7V-54647 or Root_GN7V-55758 or Root_GN7V-55937 or Root_GN7V-63268

422. Root_R_F16ALDOLASE-RXN_c
   Root_FRUCTOSE-16-DIPHOSPHATE <=> Root_DIHYDROXY-ACETONE-PHOSPHATE + Root_GAP  (cytosol)
   Genes: Root_GN7V-64230 or Root_GN7V-58287 or Root_GN7V-51992 or Root_GN7V-61737 or Root_GN7V-51502 or Root_GN7V-56214 or Root_GN7V-58257 or Root_GN7V-50120 or Root_GN7V-55582 or Root_GN7V-48939 or Root_GN7V-48629 or Root_GN7V-52776 or Root_GN7V-44396 or Root_GN7V-52823 or Root_GN7V-40724

423. Root_R_GLYC3PDEHYDROGBIOSYN-RXN_c
   Root_DIHYDROXY-ACETONE-PHOSPHATE + Root_NADPH + Root_PROTON => Root_GLYCEROL-3P + Root_NADP  (cytosol)

424. Root_R_GLU6PDEHYDROG-RXN_c
   Root_GLC-6-P + Root_NADP => Root_D-6-P-GLUCONO-DELTA-LACTONE + Root_NADPH + Root_PROTON  (cytosol)
   Genes: Root_GN7V-45131 or Root_GN7V-46335 or Root_GN7V-47220 or Root_GN7V-49684 or Root_GN7V-53637 or Root_GN7V-55001 or Root_GN7V-57152 or Root_GN7V-60757 or Root_GN7V-61008 or Root_GN7V-63790

425. Root_R_6PGLUCONOLACT-RXN_c
   Root_D-6-P-GLUCONO-DELTA-LACTONE + Root_WATER => Root_CPD-2961 + Root_PROTON  (cytosol)
   Genes: Root_GN7V-43815 or Root_GN7V-46258 or Root_GN7V-53560 or Root_GN7V-59532 or Root_GN7V-60776 or Root_GN7V-63712

426. Root_R_RXN-9952_c
   Root_CPD-2961 + Root_NADP => Root_CARBON-DIOXIDE + Root_NADPH + Root_RIBULOSE-5P  (cytosol)
   Genes: Root_GN7V-49806 or Root_GN7V-62523 or Root_GN7V-52307 or Root_GN7V-43181 or Root_GN7V-41617

427. Root_R_ISOCITDEH-RXN_c
   Root_NADP + Root_THREO-DS-ISO-CITRATE <=> Root_2-KETOGLUTARATE + Root_CARBON-DIOXIDE + Root_NADPH  (cytosol)
   Genes: Root_GN7V-41191 or Root_GN7V-41964 or Root_GN7V-49349 or Root_GN7V-50896 or Root_GN7V-54368 or Root_GN7V-59138

428. Root_R_1.5.1.8-RXN_c
   Root_2-KETOGLUTARATE + Root_LYS + Root_NADPH + Root_PROTON => Root_NADP + Root_SACCHAROPINE + Root_WATER  (cytosol)
   Genes: Root_GN7V-48641 or Root_GN7V-59155

429. Root_R_GLUTAMATE-DEHYDROGENASE-NADP+-RXN_c
   Root_GLT + Root_NADP + Root_WATER <=> Root_2-KETOGLUTARATE + Root_AMMONIUM + Root_NADPH + Root_PROTON  (cytosol)
   Genes: Root_GN7V-43745 or Root_GN7V-45912 or Root_GN7V-50276 or Root_GN7V-53809 or Root_GN7V-63547 or Root_GN7V-63988

430. Root_R_2-AMINOADIPATE-AMINOTRANSFERASE-RXN_c
   Root_2-KETOGLUTARATE + Root_CPD-468 => Root_2K-ADIPATE + Root_GLT  (cytosol)

431. TRS_GLT
   0.25 Leave_ATP + 0.25 Root_ATP + Root_GLT => 0.25 Leave_ADP + Leave_GLT + 0.25 Leave_PROTON + 0.25 Leave_Pi + 0.25 Root_ADP + 0.25 Root_PROTON + 0.25 Root_Pi  (cytosol)

432. TSR_GLT
   0.25 Leave_ATP + Leave_GLT + 0.25 Root_ATP => 0.25 Leave_ADP + 0.25 Leave_PROTON + 0.25 Leave_Pi + 0.25 Root_ADP + Root_GLT + 0.25 Root_PROTON + 0.25 Root_Pi  (cytosol)

433. Root_R_ALANINE-AMINOTRANSFERASE-RXN_c
   Root_2-KETOGLUTARATE + Root_L-ALPHA-ALANINE <=> Root_GLT + Root_PYRUVATE  (cytosol)
   Genes: Root_GN7V-46060 or Root_GN7V-51425 or Root_GN7V-59124 or Root_GN7V-53081 or Root_GN7V-64082 or Root_GN7V-42853

434. Root_R_ASPAMINOTRANS-RXN_c
   Root_2-KETOGLUTARATE + Root_L-ASPARTATE <=> Root_GLT + Root_OXALACETIC_ACID  (cytosol)
   Genes: Root_GN7V-55492 or Root_GN7V-63780 or Root_GN7V-48344 or Root_GN7V-50509 or Root_GN7V-62172 or Root_GN7V-48800 or Root_GN7V-43846 or Root_GN7V-49869 or Root_GN7V-49377 or Root_GN7V-47897 or Root_GN7V-47759 or Root_GN7V-47635 or Root_GN7V-61625 or Root_GN7V-50050 or Root_GN7V-42854 or Root_GN7V-64674

435. Root_R_BRANCHED-CHAINAMINOTRANSFERVAL-RXN_c
   Root_2-KETOGLUTARATE + Root_VAL <=> Root_2-KETO-ISOVALERATE + Root_GLT  (cytosol)
   Genes: Root_GN7V-55135 or Root_GN7V-61045

436. Root_R_3-CH3-2-OXOBUTANOATE-OH-CH3-XFER-RXN_c
   Root_2-KETO-ISOVALERATE + Root_METHYLENE-THF + Root_WATER => Root_2-DEHYDROPANTOATE + Root_THF  (cytosol)
   Genes: Root_GN7V-53644 or Root_GN7V-55909 or Root_GN7V-56312

437. Root_R_2-DEHYDROPANTOATE-REDUCT-RXN_c
   Root_2-DEHYDROPANTOATE + Root_NADPH + Root_PROTON => Root_L-PANTOATE + Root_NADP  (cytosol)

438. Root_R_PANTOATE-BETA-ALANINE-LIG-RXN_c
   Root_ATP + Root_B-ALANINE + Root_L-PANTOATE => Root_AMP + Root_PANTOTHENATE + Root_PPI + Root_PROTON  (cytosol)
   Genes: Root_GN7V-42423 or Root_GN7V-49893

439. Root_R_PANTOTHENATE-KIN-RXN_c
   Root_ATP + Root_PANTOTHENATE => Root_4-P-PANTOTHENATE + Root_ADP + Root_PROTON  (cytosol)
   Genes: Root_GN7V-45423 or Root_GN7V-46648 or Root_GN7V-48213 or Root_GN7V-48430 or Root_GN7V-48786 or Root_GN7V-50285 or Root_GN7V-50961 or Root_GN7V-58808 or Root_GN7V-59196

440. Root_R_P-PANTOCYSLIG-RXN_c
   Root_4-P-PANTOTHENATE + Root_CTP + Root_CYS => Root_CMP + Root_PPI + Root_PROTON + Root_R-4-PHOSPHOPANTOTHENOYL-L-CYSTEINE  (cytosol)
   Genes: Root_GN7V-48857 or Root_GN7V-62868

441. Root_R_RXN-14026_c
   Root_CMP + Root_WATER => Root_CYTIDINE + Root_Pi  (cytosol)
   Genes: Root_GN7V-52353

442. Root_R_CYTIDEAM2-RXN_c
   Root_CYTIDINE + Root_PROTON + Root_WATER => Root_AMMONIUM + Root_URIDINE  (cytosol)
   Genes: Root_GN7V-43648 or Root_GN7V-53945 or Root_GN7V-59444 or Root_GN7V-61024

443. Root_R_GLUTAMINESYN-RXN_c
   Root_AMMONIUM + Root_ATP + Root_GLT => Root_ADP + Root_GLN + Root_PROTON + Root_Pi  (cytosol)
   Genes: Root_GN7V-47920 or Root_GN7V-50185 or Root_GN7V-50283 or Root_GN7V-53236 or Root_GN7V-55666 or Root_GN7V-56667 or Root_GN7V-56833 or Root_GN7V-56947 or Root_GN7V-57534 or Root_GN7V-60144 or Root_GN7V-61211 or Root_GN7V-61885 or Root_GN7V-63540 or Root_GN7V-63589

444. TRS_GLN
   0.25 Leave_ATP + 0.25 Root_ATP + Root_GLN => 0.25 Leave_ADP + Leave_GLN + 0.25 Leave_PROTON + 0.25 Leave_Pi + 0.25 Root_ADP + 0.25 Root_PROTON + 0.25 Root_Pi  (cytosol)

445. Leave_R_GLUTAMINE--TRNA-LIGASE-RXN_c
   Leave_ATP + Leave_GLN-tRNAs + Leave_GLN => Leave_AMP + Leave_Charged-GLN-tRNAs + Leave_PPI  (cytosol)
   Genes: Leave_GN7V-42398 or Leave_GN7V-49021 or Leave_GN7V-50353 or Leave_GN7V-58108

446. TSR_GLN
   0.25 Leave_ATP + Leave_GLN + 0.25 Root_ATP => 0.25 Leave_ADP + 0.25 Leave_PROTON + 0.25 Leave_Pi + 0.25 Root_ADP + Root_GLN + 0.25 Root_PROTON + 0.25 Root_Pi  (cytosol)

447. Root_R_ASNSYNB-RXN_c
   Root_ATP + Root_GLN + Root_L-ASPARTATE + Root_WATER => Root_AMP + Root_ASN + Root_GLT + Root_PPI + Root_PROTON  (cytosol)
   Genes: Root_GN7V-64627 or Root_GN7V-65032 or Root_GN7V-45656 or Root_GN7V-47939 or Root_GN7V-52289 or Root_GN7V-53237 or Root_GN7V-56809 or Root_GN7V-60301 or Root_GN7V-62859

448. Root_R_ASPARAGHYD-RXN_c
   Root_ASN + Root_WATER => Root_AMMONIUM + Root_L-ASPARTATE  (cytosol)
   Genes: Root_GN7V-45075 or Root_GN7V-50587 or Root_GN7V-49592 or Root_GN7V-55296 or Root_GN7V-42716 or Root_GN7V-53100 or Root_GN7V-62762

449. Root_R_GMP-SYN-NH3-RXN_c
   Root_AMMONIUM + Root_ATP + Root_XANTHOSINE-5-PHOSPHATE => Root_AMP + Root_GMP + Root_PPI + 2 Root_PROTON  (cytosol)

450. Root_R_GUANYL-KIN-RXN_c
   Root_ATP + Root_GMP => Root_ADP + Root_GDP  (cytosol)
   Genes: Root_GN7V-66692 or Root_GN7V-40631 or Root_GN7V-50096 or Root_GN7V-50294 or Root_GN7V-50818 or Root_GN7V-56129 or Root_GN7V-56831

451. Root_R_GDPREDUCT-RXN_c
   Root_GDP + Root_Red-Thioredoxin => Root_DGDP + Root_Ox-Thioredoxin + Root_WATER  (cytosol)

452. Root_R_RXN-9944_c
   Root_Ox-Thioredoxin + 2 Root_PROTON + 2 Root_Reduced-ferredoxins => 2 Root_Oxidized-ferredoxins + Root_Red-Thioredoxin  (cytosol)
   Genes: Root_GN7V-66867 or Root_GN7V-67232 or Root_GN7V-52955 or Root_GN7V-60871

453. Root_R_RXN-12878_c
   Root_GLT + 2 Root_Oxidized-ferredoxins + Root_WATER => Root_2-KETOGLUTARATE + Root_AMMONIUM + 2 Root_PROTON + 2 Root_Reduced-ferredoxins  (cytosol)
   Genes: Root_GN7V-61857 or Root_GN7V-43205

454. Root_R_RXN-14325_c
   Root_AMMONIUM + Root_ATP + Root_UTP => Root_ADP + Root_CTP + 2 Root_PROTON + Root_Pi  (cytosol)

455. Root_R_1.1.1.34-RXN_c
   Root_3-HYDROXY-3-METHYL-GLUTARYL-COA + 2 Root_NADPH + 2 Root_PROTON => Root_CO-A + Root_MEVALONATE + 2 Root_NADP  (cytosol)
   Genes: Root_GN7V-40990 or Root_GN7V-42086 or Root_GN7V-42849 or Root_GN7V-46487 or Root_GN7V-48396 or Root_GN7V-55421 or Root_GN7V-56510 or Root_GN7V-57328

456. Root_R_4-COUMARATE--COA-LIGASE-RXN_c
   Root_ATP + Root_CO-A + Root_COUMARATE => Root_AMP + Root_P-COUMAROYL-COA + Root_PPI  (cytosol)
   Genes: Root_GN7V-64294 or Root_GN7V-64041 or Root_GN7V-55874 or Root_GN7V-56289 or Root_GN7V-44532 or Root_GN7V-62463 or Root_GN7V-42736 or Root_GN7V-47330 or Root_GN7V-44586 or Root_GN7V-54983 or Root_GN7V-47573 or Root_GN7V-46125 or Root_GN7V-52216 or Root_GN7V-50622 or Root_GN7V-55463 or Root_GN7V-50616 or Root_GN7V-50615 or Root_GN7V-62128 or Root_GN7V-42917 or Root_GN7V-42246 or Root_GN7V-41835 or Root_GN7V-53578 or Root_GN7V-53269 or Root_GN7V-59036 or Root_GN7V-54556 or Root_GN7V-64859

457. Root_R_2.3.1.133-RXN_c
   Root_P-COUMAROYL-COA + Root_SHIKIMATE => Root_CO-A + Root_CPD-412  (cytosol)
   Genes: Root_GN7V-58092 or Root_GN7V-57698 or Root_GN7V-55372 or Root_GN7V-50370 or Root_GN7V-43990 or Root_GN7V-64351 or Root_GN7V-61876 or Root_GN7V-49808 or Root_GN7V-56075 or Root_GN7V-55278 or Root_GN7V-60590 or Root_GN7V-42848 or Root_GN7V-44519 or Root_GN7V-53575 or Root_GN7V-41728 or Root_GN7V-41140 or Root_GN7V-52180 or Root_GN7V-63044 or Root_GN7V-44942 or Root_GN7V-56656 or Root_GN7V-52217 or Root_GN7V-44461 or Root_GN7V-56294 or Root_GN7V-43907 or Root_GN7V-55858 or Root_GN7V-49708 or Root_GN7V-43366 or Root_GN7V-42892 or Root_GN7V-54892 or Root_GN7V-63725 or Root_GN7V-41725 or Root_GN7V-47742 or Root_GN7V-59236 or Root_GN7V-61678 or Root_GN7V-40812 or Root_GN7V-40809 or Root_GN7V-52789 or Root_GN7V-52687 or Root_GN7V-52645 or Root_GN7V-64695 or Root_GN7V-65136 or Root_GN7V-65910

458. Root_R_6.2.1.34-RXN_c
   Root_ATP + Root_CO-A + Root_FERULIC-ACID => Root_AMP + Root_FERULOYL-COA + Root_PPI  (cytosol)
   Genes: Root_GN7V-64294 or Root_GN7V-64041 or Root_GN7V-55874 or Root_GN7V-56289 or Root_GN7V-44532 or Root_GN7V-62463 or Root_GN7V-42736 or Root_GN7V-47330

459. Root_R_RXN-1106_c
   Root_FERULOYL-COA + Root_NADPH + Root_PROTON => Root_CO-A + Root_CONIFERYL-ALDEHYDE + Root_NADP  (cytosol)
   Genes: Root_GN7V-64188

460. Root_R_ACETYL-COA-ACETYLTRANSFER-RXN_c
   2 Root_ACETYL-COA <=> Root_ACETOACETYL-COA + Root_CO-A  (cytosol)
   Genes: Root_GN7V-51440 or Root_GN7V-48250 or Root_GN7V-47291 or Root_GN7V-40728

461. Root_R_HYDROXYMETHYLGLUTARYL-COA-SYNTHASE-RXN_c
   Root_ACETOACETYL-COA + Root_ACETYL-COA + Root_WATER => Root_3-HYDROXY-3-METHYL-GLUTARYL-COA + Root_CO-A + Root_PROTON  (cytosol)
   Genes: Root_GN7V-65369 or Root_GN7V-40939 or Root_GN7V-46547 or Root_GN7V-52676 or Root_GN7V-54948 or Root_GN7V-55225 or Root_GN7V-55817

462. Root_R_ATP-CITRATE-PRO-S--LYASE-RXN_c
   Root_ATP + Root_CIT + Root_CO-A => Root_ACETYL-COA + Root_ADP + Root_OXALACETIC_ACID + Root_Pi  (cytosol)
   Genes: Root_GN7V-40936 or Root_GN7V-45274 or Root_GN7V-48631 or Root_GN7V-53058 or Root_GN7V-53768 or Root_GN7V-57385 or Root_GN7V-58292 or Root_GN7V-59896 or Root_GN7V-60578 or Root_GN7V-62431 or Root_GN7V-63846

463. Root_R_SERINE-O-ACETTRAN-RXN_c
   Root_ACETYL-COA + Root_SER => Root_ACETYLSERINE + Root_CO-A  (cytosol)
   Genes: Root_GN7V-44308 or Root_GN7V-44907 or Root_GN7V-51161 or Root_GN7V-52357 or Root_GN7V-53129 or Root_GN7V-54891 or Root_GN7V-55149 or Root_GN7V-57443 or Root_GN7V-62125 or Root_GN7V-63283 or Root_GN7V-63617 or Root_GN7V-63880

464. Root_R_ACSERLY-RXN_c
   Root_ACETYLSERINE + Root_HS => Root_ACET + Root_CYS + Root_PROTON  (cytosol)
   Genes: Root_GN7V-50667 or Root_GN7V-42479 or Root_GN7V-51730 or Root_GN7V-63511 or Root_GN7V-57535 or Root_GN7V-44668 or Root_GN7V-56155 or Root_GN7V-49692 or Root_GN7V-42488 or Root_GN7V-63010 or Root_GN7V-52588 or Root_GN7V-63498 or Root_GN7V-47216 or Root_GN7V-42587 or Root_GN7V-47574 or Root_GN7V-54571 or Root_GN7V-56201 or Root_GN7V-48837 or Root_GN7V-58988

465. Root_R_CYSTEINE--TRNA-LIGASE-RXN_c
   Root_ATP + Root_CYS-tRNAs + Root_CYS + Root_PROTON => Root_AMP + Root_Charged-CYS-tRNAs + Root_PPI  (cytosol)
   Genes: Root_GN7V-43326 or Root_GN7V-44131 or Root_GN7V-44973 or Root_GN7V-52360 or Root_GN7V-55541

466. Root_R_BiomassRoot
   51.9526 Root_4-AMINO-BUTYRATE + 38.0022 Root_5-OXOPROLINE + 102.342 Root_ALPHA-D-GALACTOSE + 1.89973 Root_ATP + 681.77 Root_BETA-D-FRUCTOSE + 1492.16 Root_CELLULOSE + 25.756 Root_CIT + 354.311 Root_CONIFERYL-ALCOHOL + 33.4682 Root_COUMARYL-ALCOHOL + 41.7734 Root_CYS + 48.6961 Root_Charged-ALA-tRNAs + 0.243643 Root_Charged-ASN-tRNAs + 36.5117 Root_Charged-ASP-tRNAs + 1.88307 Root_Charged-CYS-tRNAs + 25.4945 Root_Charged-GLN-tRNAs + 28.3815 Root_Charged-GLT-tRNAs + 47.9047 Root_Charged-GLY-tRNAs + 26.9478 Root_Charged-ILE-tRNAs + 36.2519 Root_Charged-LEU-tRNAs + 120.018 Root_Charged-LYS-tRNAs + 10.92 Root_Charged-MET-tRNAs + 23.9382 Root_Charged-PHE-tRNAs + 36.7461 Root_Charged-PRO-tRNAs + 35.0128 Root_Charged-SER-tRNAs + 29.8354 Root_Charged-THR-tRNAs + 0.188491 Root_Charged-TRP-tRNAs + 16.0322 Root_Charged-TYR-tRNAs + 37.0417 Root_Charged-VAL-tRNAs + 10.2585 Root_DATP + 6.28749 Root_DCTP + 6.28749 Root_DGTP + 75.8243 Root_FUM + 224.364 Root_GDP-L-GALACTOSE + 60.3337 Root_GDP-MANNOSE + 36.5521 Root_GLC + 82.6808 Root_GLT + 6.15095 Root_GLY + 1.89973 Root_GTP + 8.06783 Root_ILE + 142.759 Root_L-ALPHA-ALANINE + 45.6342 Root_L-ASPARTATE + 20.3365 Root_LEU + 18.2 Root_LINOLEIC_ACID + 6.71812 Root_LYS + 120.057 Root_MAL + 3.45466 Root_MET + 29.7473 Root_MYO-INOSITOL + 29.7473 Root_OLEATE-CPD + 24.8148 Root_PALMITATE + 3.976 Root_PHE + 9.98991 Root_PRO + 73.1291 Root_PUTRESCINE + 152.149 Root_RIBOSE-5P + 50.4591 Root_SER + 45.9482 Root_SINAPYL-ALCOHOL + 30.3845 Root_STEARIC_ACID + 4.43973 Root_SUCROSE + 5.95322 Root_SUC + 40.5179 Root_THR + 10.2585 Root_TTP + 21.3099 Root_TYR + 1066.36 Root_UDP-D-XYLOSE + 23.6161 Root_UDP-GLUCOSE + 250.408 Root_UDP-L-RHAMNOSE + 1.89973 Root_UTP + 12.4967 Root_VAL + 2227.82 Root_WATER => 48.6961 Root_ALA-tRNAs + 0.243643 Root_ASN-tRNAs + 36.5117 Root_ASP-tRNAs + Root_BiomassRoot + 0.899732 Root_CTP + 1.88307 Root_CYS-tRNAs + 284.697 Root_GDP + 25.4945 Root_GLN-tRNAs + 28.3815 Root_GLT-tRNAs + 47.9047 Root_GLY-tRNAs + 26.9478 Root_ILE-tRNAs + 36.2519 Root_LEU-tRNAs + 120.018 Root_LYS-tRNAs + 10.92 Root_MET-tRNAs + 23.9382 Root_PHE-tRNAs + 40.691 Root_PPI + 36.7461 Root_PRO-tRNAs + 1009.88 Root_PROTON + 35.0128 Root_SER-tRNAs + 29.8354 Root_THR-tRNAs + 0.188491 Root_TRP-tRNAs + 16.0322 Root_TYR-tRNAs + 1340.38 Root_UDP + 37.0417 Root_VAL-tRNAs  (cytosol)

467. Root_R_ALANINE--TRNA-LIGASE-RXN_c
   Root_ALA-tRNAs + Root_ATP + Root_L-ALPHA-ALANINE + Root_PROTON => Root_AMP + Root_Charged-ALA-tRNAs + Root_PPI  (cytosol)
   Genes: Root_GN7V-65542 or Root_GN7V-67035 or Root_GN7V-47511 or Root_GN7V-52801 or Root_GN7V-56866 or Root_GN7V-64169

468. Root_R_GLUC1PURIDYLTRANS-RXN_c
   Root_GLC-1-P + Root_PROTON + Root_UTP <=> Root_CPD-12575 + Root_PPI  (cytosol)
   Genes: Root_GN7V-64723 or Root_GN7V-65436 or Root_GN7V-65589 or Root_GN7V-65596 or Root_GN7V-66439 or Root_GN7V-40817 or Root_GN7V-45228 or Root_GN7V-45456 or Root_GN7V-47282 or Root_GN7V-49374 or Root_GN7V-50179 or Root_GN7V-58655 or Root_GN7V-58921 or Root_GN7V-61156

469. Root_R_2.4.1.111-RXN_c
   Root_CONIFERYL-ALCOHOL + Root_CPD-12575 => Root_CPD-1777 + Root_PROTON + Root_UDP  (cytosol)
   Genes: Root_GN7V-42717 or Root_GN7V-55129 or Root_GN7V-46804 or Root_GN7V-42579 or Root_GN7V-53610 or Root_GN7V-41356 or Root_GN7V-58566

470. Root_R_CONIFERIN-BETA-GLUCOSIDASE-RXN_c
   Root_CPD-1777 + Root_WATER => Root_CONIFERYL-ALCOHOL + Root_GLC  (cytosol)
   Genes: Root_GN7V-62371 or Root_GN7V-60051 or Root_GN7V-52659

471. Root_R_ALDOSE-1-EPIMERASE-RXN_c
   Root_ALPHA-GLUCOSE <=> Root_GLC  (cytosol)
   Genes: Root_GN7V-45980 or Root_GN7V-45849 or Root_GN7V-51746 or Root_GN7V-45616 or Root_GN7V-61396 or Root_GN7V-50779 or Root_GN7V-56849 or Root_GN7V-44663 or Root_GN7V-47563 or Root_GN7V-51415 or Root_GN7V-42235

472. Root_R_GLUCISOM-RXN_c
   Root_GLC <=> Root_FRU  (cytosol)

473. Root_R_SUCROSE-SYNTHASE-RXN_c
   Root_FRU + Root_UDP-GLUCOSE <=> Root_PROTON + Root_SUCROSE + Root_UDP  (cytosol)
   Genes: Root_GN7V-40536 or Root_GN7V-45788 or Root_GN7V-52256 or Root_GN7V-53194 or Root_GN7V-56389 or Root_GN7V-58245 or Root_GN7V-60190 or Root_GN7V-60612 or Root_GN7V-60904

474. Root_R_1.14.13.36-RXN_c
   Root_4-COUMAROYLQUINATE + Root_NADPH + Root_OXYGEN-MOLECULE + Root_PROTON => Root_CAFFEOYLQUINATE + Root_NADP + Root_WATER  (cytosol)
   Genes: Root_GN7V-41511

475. Root_R_RXN-2622_c
   Root_CAFFEOYLQUINATE + Root_CO-A => Root_CAFFEOYL-COA + Root_QUINATE  (cytosol)
   Genes: Root_GN7V-64351 or Root_GN7V-53575 or Root_GN7V-64695 or Root_GN7V-65366 or Root_GN7V-65445 or Root_GN7V-65910

476. Root_R_CAFFEOYL-COA-O-METHYLTRANSFERASE-RXN_c
   Root_CAFFEOYL-COA + Root_S-ADENOSYLMETHIONINE => Root_ADENOSYL-HOMO-CYS + Root_FERULOYL-COA + Root_PROTON  (cytosol)
   Genes: Root_GN7V-62489 or Root_GN7V-66006 or Root_GN7V-43417 or Root_GN7V-44088 or Root_GN7V-49716 or Root_GN7V-55094 or Root_GN7V-55471 or Root_GN7V-56146 or Root_GN7V-56670 or Root_GN7V-58831 or Root_GN7V-60969 or Root_GN7V-61761 or Root_GN7V-62361 or Root_GN7V-63765

477. Root_R_ADENOSYLHOMOCYSTEINASE-RXN_c
   Root_ADENOSYL-HOMO-CYS + Root_WATER => Root_ADENOSINE + Root_HOMO-CYS  (cytosol)
   Genes: Root_GN7V-42379 or Root_GN7V-46403 or Root_GN7V-58820 or Root_GN7V-62324

478. Root_R_ADENOSINE-KINASE-RXN_c
   Root_ADENOSINE + Root_ATP => Root_ADP + Root_AMP + Root_PROTON  (cytosol)
   Genes: Root_GN7V-66442 or Root_GN7V-49849 or Root_GN7V-51287 or Root_GN7V-51617 or Root_GN7V-52350 or Root_GN7V-53943

479. Root_R_1.5.1.20-RXN_c
   Root_METHYLENE-THF + Root_NADH + Root_PROTON => Root_5-METHYL-THF + Root_NAD  (cytosol)
   Genes: Root_GN7V-52161 or Root_GN7V-63761

480. Root_R_1.1.1.255-RXN_c
   Root_MANNITOL + Root_NAD => Root_CPD-15373 + Root_NADH + Root_PROTON  (cytosol)

481. Root_R_RXN-14500_c
   Root_CPD-15373 <=> Root_D-mannopyranose  (cytosol)

482. Root_R_MANNKIN-RXN_c
   Root_ATP + Root_D-mannopyranose => Root_ADP + Root_MANNOSE-6P + Root_PROTON  (cytosol)
   Genes: Root_GN7V-43253 or Root_GN7V-57088 or Root_GN7V-49822 or Root_GN7V-41644

483. Root_R_MANNOSE-6-PHOSPHATE-6-REDUCTASE-RXN_c
   Root_MANNOSE-6P + Root_NADPH + Root_PROTON => Root_MANNITOL-1P + Root_NADP  (cytosol)
   Genes: Root_GN7V-40862

484. Root_R_MANNITOL-1-PHOSPHATASE-RXN_c
   Root_MANNITOL-1P + Root_WATER => Root_MANNITOL + Root_Pi  (cytosol)

485. Root_R_GAPOXNPHOSPHN-RXN_c
   Root_GAP + Root_NAD + Root_Pi <=> Root_DPG + Root_NADH + Root_PROTON  (cytosol)
   Genes: Root_GN7V-46171 or Root_GN7V-44444 or Root_GN7V-54075 or Root_GN7V-57445 or Root_GN7V-53553 or Root_GN7V-66521 or Root_GN7V-45370 or Root_GN7V-47655 or Root_GN7V-49632 or Root_GN7V-51082 or Root_GN7V-51273 or Root_GN7V-56340 or Root_GN7V-58526 or Root_GN7V-58711 or Root_GN7V-59014 or Root_GN7V-60975

486. Root_R_MALATE-DEH-RXN_c
   Root_MAL + Root_NAD <=> Root_NADH + Root_OXALACETIC_ACID + Root_PROTON  (cytosol)
   Genes: Root_GN7V-64411 or Root_GN7V-63744 or Root_GN7V-62670 or Root_GN7V-61234 or Root_GN7V-60222 or Root_GN7V-58493 or Root_GN7V-55246 or Root_GN7V-52413 or Root_GN7V-51674 or Root_GN7V-43584 or Root_GN7V-43515 or Root_GN7V-41749 or Root_GN7V-41749 or Root_GN7V-43515 or Root_GN7V-43584 or Root_GN7V-51674 or Root_GN7V-52413 or Root_GN7V-55246 or Root_GN7V-58493 or Root_GN7V-60222 or Root_GN7V-61234 or Root_GN7V-62670 or Root_GN7V-63744 or Root_GN7V-64411

487. Root_R_PYRROLINECARBREDUCT-RXN-NAD_c
   Root_L-DELTA1-PYRROLINE_5-CARBOXYLATE + Root_NADH + 2 Root_PROTON => Root_NAD + Root_PRO  (cytosol)
   Genes: Root_GN7V-47126 or Root_GN7V-56268

488. Root_R_1.5.1.9-RXN_c
   Root_NAD + Root_SACCHAROPINE + Root_WATER => Root_ALLYSINE + Root_GLT + Root_NADH + Root_PROTON  (cytosol)
   Genes: Root_GN7V-48641 or Root_GN7V-59155

489. Root_R_ALLYSINE-DEHYDROG-RXN_c
   Root_ALLYSINE + Root_NAD + Root_WATER => Root_CPD-468 + Root_NADH + 2 Root_PROTON  (cytosol)

490. Root_R_RXN-10745-NAD_c
   Root_NADH + Root_OXYGEN-MOLECULE + Root_PROTON => Root_HYDROGEN-PEROXIDE + Root_NAD  (cytosol)
   Genes: Root_GN7V-65412 or Root_GN7V-40491 or Root_GN7V-41966 or Root_GN7V-45885 or Root_GN7V-48192 or Root_GN7V-49317 or Root_GN7V-50188 or Root_GN7V-50569 or Root_GN7V-50851 or Root_GN7V-51779 or Root_GN7V-52398 or Root_GN7V-54261 or Root_GN7V-56857 or Root_GN7V-57414 or Root_GN7V-60306 or Root_GN7V-60887 or Root_GN7V-62266 or Root_GN7V-62557

491. Root_R_L-ASCORBATE-PEROXIDASE-RXN_c
   Root_ASCORBATE + Root_HYDROGEN-PEROXIDE + Root_PROTON => Root_L-DEHYDRO-ASCORBATE + 2 Root_WATER  (cytosol)
   Genes: Root_GN7V-59729 or Root_GN7V-41364

492. Root_R_1.8.5.1-RXN_c
   2 Root_GLUTATHIONE + Root_L-DEHYDRO-ASCORBATE => Root_ASCORBATE + Root_OXIDIZED-GLUTATHIONE + Root_PROTON  (cytosol)
   Genes: Root_GN7V-48942 or Root_GN7V-52337 or Root_GN7V-63623 or Root_GN7V-64803 or Root_GN7V-65178 or Root_GN7V-65483 or Root_GN7V-65850 or Root_GN7V-65899 or Root_GN7V-66048 or Root_GN7V-66098 or Root_GN7V-66117 or Root_GN7V-66372 or Root_GN7V-66404 or Root_GN7V-66953 or Root_GN7V-67173 or Root_GN7V-63573

493. Root_R_RXN-12440_c
   Root_ASCORBATE + Root_HYDROGEN-PEROXIDE + Root_PROTON => Root_L-DEHYDRO-ASCORBATE + 2 Root_WATER  (cytosol)
   Genes: Root_GN7V-51371 or Root_GN7V-66646 or Root_GN7V-67004 or Root_GN7V-66229 or Root_GN7V-64993 or Root_GN7V-57833 or Root_GN7V-51428 or Root_GN7V-51969 or Root_GN7V-41889 or Root_GN7V-53242 or Root_GN7V-46867 or Root_GN7V-66899 or Root_GN7V-61834 or Root_GN7V-41364 or Root_GN7V-44035 or Root_GN7V-59729 or Root_GN7V-63811 or Root_GN7V-56637

494. TRS_WATER
   Root_WATER => Leave_WATER  (cytosol)

495. Leave_R_PHOSPHOENOLPYRUVATE-PHOSPHATASE-RXN_c
   Leave_PHOSPHO-ENOL-PYRUVATE + Leave_WATER => Leave_PYRUVATE + Leave_Pi  (cytosol)
   Genes: Leave_GN7V-49321 or Leave_GN7V-43544 or Leave_GN7V-42958 or Leave_GN7V-42150 or Leave_GN7V-46716 or Leave_GN7V-58640

496. Leave_R_SERINE--PYRUVATE-AMINOTRANSFERASE-RXN_c
   Leave_PYRUVATE + Leave_SER <=> Leave_L-ALPHA-ALANINE + Leave_OH-PYR  (cytosol)
   Genes: Leave_GN7V-59731 or Leave_GN7V-45255 or Leave_GN7V-56967

497. TSR_L-ALPHA-ALANINE
   0.25 Leave_ATP + Leave_L-ALPHA-ALANINE + 0.25 Root_ATP => 0.25 Leave_ADP + 0.25 Leave_PROTON + 0.25 Leave_Pi + 0.25 Root_ADP + Root_L-ALPHA-ALANINE + 0.25 Root_PROTON + 0.25 Root_Pi  (cytosol)

498. TRS_L-ALPHA-ALANINE
   0.25 Leave_ATP + 0.25 Root_ATP + Root_L-ALPHA-ALANINE => 0.25 Leave_ADP + Leave_L-ALPHA-ALANINE + 0.25 Leave_PROTON + 0.25 Leave_Pi + 0.25 Root_ADP + 0.25 Root_PROTON + 0.25 Root_Pi  (cytosol)

499. Root_R_2.7.7.1-RXN_c
   Root_ATP + Root_NICOTINAMIDE_NUCLEOTIDE + Root_PROTON => Root_NAD + Root_PPI  (cytosol)
   Genes: Root_GN7V-67005 or Root_GN7V-41394 or Root_GN7V-46041 or Root_GN7V-51385 or Root_GN7V-56116

500. Root_R_AMINOBUTDEHYDROG-RXN_c
   Root_4-AMINO-BUTYRALDEHYDE + Root_NAD + Root_WATER => Root_4-AMINO-BUTYRATE + Root_NADH + 2 Root_PROTON  (cytosol)
   Genes: Root_GN7V-64493 or Root_GN7V-50376 or Root_GN7V-48797

501. Root_R_RXN-12754_c
   Root_NADH + Root_WATER => Root_CPD0-2472  (cytosol)

502. Root_R_RXN-12752_c
   Root_CPD0-2472 <=> Root_CPD-653  (cytosol)
   Genes: Root_GN7V-51722 or Root_GN7V-65459

503. Root_R_4.2.1.93-RXN_c
   Root_ATP + Root_CPD-653 => Root_ADP + Root_NADH + Root_PROTON + Root_Pi  (cytosol)
   Genes: Root_GN7V-65869 or Root_GN7V-65879

504. Root_R_RXN0-5330-(NAD)_c
   Root_NADH + Root_PROTON + Root_Ubiquinones => Root_NAD + Root_Ubiquinols  (cytosol)
   Genes: Root_GN7V-58428 or Root_GN7V-45650 or Root_GN7V-63423 or Root_GN7V-44520 or Root_GN7V-62194 or Root_GN7V-62049 or Root_GN7V-43963 or Root_GN7V-43845 or Root_GN7V-55833 or Root_GN7V-61933 or Root_GN7V-42805 or Root_GN7V-41653 or Root_GN7V-47605 or Root_GN7V-53288 or Root_GN7V-64914 or Root_GN7V-64985 or Root_GN7V-65231 or Root_GN7V-65255 or Root_GN7V-65277 or Root_GN7V-65322 or Root_GN7V-65435 or Root_GN7V-65471 or Root_GN7V-66053 or Root_GN7V-66880

505. Root_R_DTDPRHAMSYNTHMULTI-RXN_c
   Root_DTDP-RHAMNOSE + Root_NAD => Root_DTDP-DEOH-DEOXY-GLUCOSE + Root_NADH + Root_PROTON  (cytosol)
   Genes: Root_GN7V-50085 or Root_GN7V-49040 or Root_GN7V-63844

506. Root_R_RXN-5461_c
   Root_DTDP-DEOH-DEOXY-GLUCOSE + Root_NADPH + Root_PROTON => Root_DTDP-RHAMNOSE + Root_NADP  (cytosol)
   Genes: Root_GN7V-50085 or Root_GN7V-49040 or Root_GN7V-63844

507. Root_R_MALIC-NADP-RXN_c
   Root_MAL + Root_NADP => Root_CARBON-DIOXIDE + Root_NADPH + Root_PYRUVATE  (cytosol)
   Genes: Root_GN7V-66052 or Root_GN7V-42245 or Root_GN7V-44256 or Root_GN7V-51054 or Root_GN7V-52713 or Root_GN7V-53121 or Root_GN7V-54579 or Root_GN7V-54855 or Root_GN7V-56733 or Root_GN7V-57208 or Root_GN7V-57420 or Root_GN7V-58296 or Root_GN7V-62030 or Root_GN7V-63610

508. Root_R_RXN0-5224_c
   Root_HCO3 + Root_PROTON <=> Root_CARBON-DIOXIDE + Root_WATER  (cytosol)

509. Root_R_ALLANTOATE-DEIMINASE-RXN_c
   Root_ALLANTOATE + 2 Root_PROTON + Root_WATER <=> Root_AMMONIUM + Root_CARBON-DIOXIDE + Root_CPD0-2298  (cytosol)

510. TRN_AMMONIUM
   0.25 Nodule_ATP + Root_AMMONIUM + 0.25 Root_ATP => 0.25 Nodule_ADP + Nodule_MNXM15 + 0.25 Nodule_MNXM1 + 0.25 Nodule_MNXM9 + 0.25 Root_ADP + 0.25 Root_PROTON + 0.25 Root_Pi  (cytosol)

511. Nodule_R_GDPKIN-RXN_c
   Nodule_ATP + Nodule_GDP <=> Nodule_ADP + Nodule_GTP  (cytosol)
   Genes: Nodule_GN7V-52215

512. Nodule_R_PEPDEPHOS-RXN_c
   Nodule_ADP + Nodule_MNXM1 + Nodule_MNXM73 => Nodule_ATP + Nodule_MNXM23  (cytosol)
   Genes: Nodule_GN7V-45782

513. Nodule_R_2.7.1.139-RXN_c
   Nodule_ATP + Nodule_INOSITOL-1-3-4-TRIPHOSPHATE => Nodule_ADP + Nodule_CPD-506 + Nodule_MNXM1  (cytosol)
   Genes: Nodule_GN7V-40928

514. Nodule_R_PHOSGLYPHOS-RXN_c
   Nodule_ATP + Nodule_MNXM126 <=> Nodule_ADP + Nodule_DPG  (cytosol)
   Genes: Nodule_GN7V-48876 or Nodule_GN7V-54103

515. Nodule_R_INOSINE-KINASE_c
   Nodule_ATP + Nodule_INOSINE <=> Nodule_ADP + Nodule_IMP + Nodule_MNXM1  (cytosol)

516. Nodule_R_HYPOXANPRIBOSYLTRAN-RXN_c
   Nodule_IMP + Nodule_PPI <=> Nodule_HYPOXANTHINE + Nodule_PRPP  (cytosol)
   Genes: Nodule_GN7V-51207

517. Nodule_R_RXN-7682_c
   Nodule_HYPOXANTHINE + Nodule_MNXM2 + Nodule_NAD => Nodule_MNXM174 + Nodule_MNXM1 + Nodule_NADH  (cytosol)
   Genes: Nodule_GN7V-55842

518. Nodule_R_RXN0-901_c
   Nodule_MNXM174 + Nodule_MNXM2 + Nodule_NAD => Nodule_MNXM1 + Nodule_NADH + Nodule_URATE  (cytosol)
   Genes: Nodule_GN7V-55842

519. Nodule_R_2.7.1.90-RXN_c
   Nodule_FRUCTOSE-6P + Nodule_PPI <=> Nodule_FRUCTOSE-16-DIPHOSPHATE + Nodule_MNXM1 + Nodule_MNXM9  (cytosol)
   Genes: Nodule_GN7V-52437

520. Nodule_R_F16ALDOLASE-RXN_c
   Nodule_FRUCTOSE-16-DIPHOSPHATE <=> Nodule_DIHYDROXY-ACETONE-PHOSPHATE + Nodule_GAP  (cytosol)
   Genes: Nodule_GN7V-56214 or Nodule_GN7V-52776

521. Nodule_R_TRIOSEPISOMERIZATION-RXN_c
   Nodule_GAP <=> Nodule_DIHYDROXY-ACETONE-PHOSPHATE  (cytosol)
   Genes: Nodule_GN7V-41195

522. Nodule_R_GAPOXNPHOSPHN-RXN_c
   Nodule_GAP + Nodule_MNXM9 + Nodule_NAD <=> Nodule_DPG + Nodule_MNXM1 + Nodule_NADH  (cytosol)
   Genes: Nodule_GN7V-58526

523. Nodule_R_3-HYDROXYBUTYRYL-COA-DEHYDROGENASE-RXN_c
   Nodule_ACETOACETYL-COA + Nodule_MNXM1 + Nodule_NADPH => Nodule_NADP + Nodule_S-3-HYDROXYBUTANOYL-COA  (cytosol)
   Genes: Nodule_GN7V-46046

524. Nodule_R_6PGLUCONDEHYDROG-RXN_c
   Nodule_MNXM325 + Nodule_NADP => Nodule_MNXM13 + Nodule_NADPH + Nodule_RIBULOSE-5P  (cytosol)

525. Nodule_R_CARBODEHYDRAT-RXN_c
   Nodule_MNXM60 <=> Nodule_MNXM13 + Nodule_MNXM2  (cytosol)
   Genes: Nodule_GN7V-50198

526. Nodule_R_ISOCITDEH-RXN_c
   Nodule_NADP + Nodule_THREO-DS-ISO-CITRATE <=> Nodule_2-KETOGLUTARATE + Nodule_MNXM13 + Nodule_NADPH  (cytosol)
   Genes: Nodule_GN7V-41964

527. Nodule_R_ALANINE-AMINOTRANSFERASE-RXN_c
   Nodule_2-KETOGLUTARATE + Nodule_MNXM32 <=> Nodule_MNXM23 + Nodule_MNXM89557  (cytosol)
   Genes: Nodule_GN7V-64082

528. Nodule_R_2.6.1.58-RXN_c
   Nodule_MNXM23 + Nodule_MNXM97 <=> Nodule_MNXM32 + Nodule_PHENYL-PYRUVATE  (cytosol)
   Genes: Nodule_GN7V-64082

529. Nodule_R_RXN-10139_c
   Nodule_MNXM23 + Nodule_MNXM94 <=> Nodule_INDOLE_PYRUVATE + Nodule_MNXM32  (cytosol)
   Genes: Nodule_GN7V-64082

530. Nodule_R_RXNDQC-2_c
   Nodule_INDOLE_PYRUVATE + Nodule_MNXM1 + Nodule_MNXM4 + Nodule_NADPH => Nodule_INDOLE_ACETATE_AUXIN + Nodule_MNXM13 + Nodule_MNXM2 + Nodule_NADP  (cytosol)
   Genes: Nodule_GN7V-63289 or Nodule_GN7V-61725 or Nodule_GN7V-42828

531. Nodule_R_RXN-2944_c
   Nodule_ATP + Nodule_INDOLE_ACETATE_AUXIN + Nodule_MNXM32 => Nodule_AMP + Nodule_INDOLE-3-ACETYL-ALA + Nodule_MNXM1 + Nodule_PPI  (cytosol)
   Genes: Nodule_GN7V-52665 or Nodule_GN7V-56245

532. Nodule_R_ADENYL-KIN-RXN_c
   Nodule_AMP + Nodule_ATP => 2 Nodule_ADP  (cytosol)
   Genes: Nodule_GN7V-58443

533. Nodule_R_AMP-DEAMINASE-RXN_c
   Nodule_AMP + Nodule_MNXM1 + Nodule_MNXM2 => Nodule_IMP + Nodule_MNXM15  (cytosol)
   Genes: Nodule_GN7V-50643

534. Nodule_R_GLUTAMINESYN-RXN_c
   Nodule_ATP + Nodule_MNXM15 + Nodule_MNXM89557 => Nodule_ADP + Nodule_MNXM1 + Nodule_MNXM37 + Nodule_MNXM9  (cytosol)
   Genes: Nodule_GN7V-61211

535. Nodule_R_ALCOHOL-DEHYDROG-RXN_c
   Nodule_MNXM303 + Nodule_NAD <=> Nodule_MNXM1 + Nodule_MNXM75 + Nodule_NADH  (cytosol)

536. Nodule_R_ALLANTOINASE-RXN_c
   Nodule_MNXM2 + Nodule_S-ALLANTOIN <=> Nodule_ALLANTOATE + Nodule_MNXM1  (cytosol)
   Genes: Nodule_GN7V-52599

537. TNR_ALLANTOATE
   Nodule_ALLANTOATE + 0.25 Nodule_ATP + 0.25 Root_ATP => 0.25 Nodule_ADP + 0.25 Nodule_MNXM1 + 0.25 Nodule_MNXM9 + 0.25 Root_ADP + Root_ALLANTOATE + 0.25 Root_PROTON + 0.25 Root_Pi  (cytosol)

538. Nodule_R_GLUTDEHYD-RXN_c
   Nodule_2-KETOGLUTARATE + Nodule_MNXM15 + Nodule_MNXM1 + Nodule_NADPH => Nodule_MNXM2 + Nodule_MNXM89557 + Nodule_NADP  (cytosol)
   Genes: Nodule_GN7V-47341

539. Nodule_R_2PGADEHYDRAT-RXN_c
   Nodule_MNXM275 <=> Nodule_MNXM2 + Nodule_MNXM73  (cytosol)
   Genes: Nodule_GN7V-49637